Cardiolipin Biosynthesis CL(a-13:0/i-20:0/i-17:0/i-14:0)[rac] (PW498747)

Organism: Homo sapiens
Category: Metabolic

Description
Cardiolipin (CL) is an important component of the inner mitochondrial membrane where it constitutes about 20% of the total lipid composition. It is essential for the optimal function of numerous enzymes that are involved in mitochondrial energy metabolism (Wikipedia). Cardiolipin biosynthesis occurs mainly in the mitochondria, but there also exists an alternative synthesis route for CDP-diacylglycerol that takes place in the endoplasmic reticulum. This second route may supplement this pathway. All membrane-localized enzymes are coloured dark green in the image. First, dihydroxyacetone phosphate (or glycerone phosphate) from glycolysis is used by the cytosolic enzyme glycerol-3-phosphate dehydrogenase [NAD(+)] to synthesize sn-glycerol 3-phosphate. Second, the mitochondrial outer membrane enzyme glycerol-3-phosphate acyltransferase esterifies an acyl-group to the sn-1 position of sn-glycerol 3-phosphate to form 1-acyl-sn-glycerol 3-phosphate (lysophosphatidic acid or LPA). Third, the enzyme 1-acyl-sn-glycerol-3-phosphate acyltransferase converts LPA into phosphatidic acid (PA or 1,2-diacyl-sn-glycerol 3-phosphate) by esterifying an acyl-group to the sn-2 position of the glycerol backbone. PA is then transferred to the inner mitochondrial membrane to continue cardiolipin synthesis. Fourth, magnesium-dependent phosphatidate cytidylyltransferase catalyzes the conversion of PA into CDP-diacylglycerol. Fifth, CDP-diacylglycerol--glycerol-3-phosphate 3-phosphatidyltransferase synthesizes phosphatidylglycerophosphate (PGP). Sixth, phosphatidylglycerophosphatase and protein-tyrosine phosphatase dephosphorylates PGP to form phosphatidylglycerol (PG). Last, cardiolipin synthase catalyzes the synthesis of cardiolipin by transferring a phosphatidyl group from a second CDP-diacylglycerol to PG. It requires a divalent metal cation cofactor.

Reactions among these elements
1. Dihydroxyacetone phosphate + NADH => Glycerol 3-phosphate + NAD; catalysed by Glycerol-3-phosphate dehydrogenase [NAD(+)], cytoplasmic (GPD1)
2. Anteisotridecanoyl-CoA + Glycerol 3-phosphate => Coenzyme A + LysoPA(a-13:0/0:0); catalysed by Glycerol-3-phosphate acyltransferase (GPAM)
3. LysoPA(a-13:0/0:0) + Isoeicosanoyl-CoA => PA(a-13:0/i-20:0) + Coenzyme A; catalysed by 1-Acyl-sn-glycerol-3-phosphate acyltransferase epsilon (AGPAT5)
4. Cytidine triphosphate + PA(a-13:0/i-20:0) => Pyrophosphate + CDP-DG(a-13:0/i-20:0); catalysed by Phosphatidate cytidylyltransferase 2 (CDS2)
5. CDP-DG(a-13:0/i-20:0) + Glycerol 3-phosphate => PGP(a-13:0/i-20:0) + Cytidine monophosphate; catalysed by CDP-diacylglycerol--glycerol-3-phosphate 3-phosphatidyltransferase, mitochondrial (PGS1)

Proteins
Glycerol-3-phosphate dehydrogenase [NAD(+)], cytoplasmic (GPD1, P21695); 1-Acyl-sn-glycerol-3-phosphate acyltransferase epsilon (AGPAT5, Q9NUQ2); Phosphatidate cytidylyltransferase 2 (CDS2, O95674); CDP-diacylglycerol--glycerol-3-phosphate 3-phosphatidyltransferase, mitochondrial (PGS1, Q32NB8); Phosphatidylglycerophosphatase and protein-tyrosine phosphatase 1 (PTPMT1, Q8WUK0); Cardiolipin synthase (CRLS1, Q9UJA2); Glycerol-3-phosphate acyltransferase

Genes in the diagram
GPAM

Metabolites
Anteisotridecanoyl-CoA; CDP-DG(a-13:0/i-20:0); CDP-DG(i-17:0/i-14:0); Coenzyme A; Cytidine monophosphate; Cytidine triphosphate; Dihydroxyacetone phosphate; Glycerol 3-phosphate; Hydrogen Ion; Isoeicosanoyl-CoA; LysoPA(a-13:0/0:0); NAD; NADH; PA(a-13:0/i-20:0); PG(16:0/16:0); PGP(a-13:0/i-20:0); Phosphate; Pyrophosphate; Water

References
PMID 16678169, PMID 21173190, PMID 22409430